Cardiolipin Biosynthesis CL(i-12:0/a-17:0/18:2(9Z,11Z)/i-17:0)[rac] (SMP0595470)

Organism: Rattus norvegicus
Category: Metabolite Pathway / Metabolic
Propagated by homology from SMP0366981

Summary
Cardiolipin (CL) is an important component of the inner mitochondrial membrane where it constitutes about 20% of the total lipid composition. It is essential for the optimal function of numerous enzymes that are involved in mitochondrial energy metabolism (Wikipedia). Cardiolipin biosynthesis occurs mainly in the mitochondria, but there also exists an alternative synthesis route for CDP-diacylglycerol that takes place in the endoplasmic reticulum. This second route may supplement this pathway. All membrane-localized enzymes are coloured dark green in the image. First, dihydroxyacetone phosphate (or glycerone phosphate) from glycolysis is used by the cytosolic enzyme glycerol-3-phosphate dehydrogenase [NAD(+)] to synthesize sn-glycerol 3-phosphate. Second, the mitochondrial outer membrane enzyme glycerol-3-phosphate acyltransferase esterifies an acyl-group to the sn-1 position of sn-glycerol 3-phosphate to form 1-acyl-sn-glycerol 3-phosphate (lysophosphatidic acid or LPA). Third, the enzyme 1-acyl-sn-glycerol-3-phosphate acyltransferase converts LPA into phosphatidic acid (PA or 1,2-diacyl-sn-glycerol 3-phosphate) by esterifying an acyl-group to the sn-2 position of the glycerol backbone. PA is then transferred to the inner mitochondrial membrane to continue cardiolipin synthesis. Fourth, magnesium-dependent phosphatidate cytidylyltransferase catalyzes the conversion of PA into CDP-diacylglycerol. Fifth, CDP-diacylglycerol--glycerol-3-phosphate 3-phosphatidyltransferase synthesizes phosphatidylglycerophosphate (PGP). Sixth, phosphatidylglycerophosphatase and protein-tyrosine phosphatase dephosphorylates PGP to form phosphatidylglycerol (PG). Last, cardiolipin synthase catalyzes the synthesis of cardiolipin by transferring a phosphatidyl group from a second CDP-diacylglycerol to PG. It requires a divalent metal cation cofactor.

References
PMID 15057822, PMID 22673903, PMID 15489334, PMID 15632090